Clostridium_paraputrificum (ChildrenGutMicrobialGEMs): Glycerophospholipid metabolism
Organism: Clostridium paraputrificum
3 reactions.

reaction | equation | compartment | EC | gene rule | PMID
sn-Glycerol-3-phosphate:NADP+ 2-oxidoreductase | Glycerol-3-phosphate + NADP <-> H+ + NADPH + Glycerone-phosphate | cytosol | 1.1.1.261 | - | -
sn-Glycerol-3-phosphate:NAD+ 2-oxidoreductase | NAD + Glycerol-3-phosphate <-> H+ + NADH + Glycerone-phosphate | cytosol | 1.1.1.261 | - | -
CTP:sn-glycerol-3-phosphate cytidylyltransferase | Glycerol-3-phosphate + CTP -> PPi + CDPglycerol | cytosol | 2.7.7.39 | unknown gene | -